Methane metabolism in Lacticaseibacillus paracasei subsp. paracasei 8700:2
Subsystem of Lactobacillus paracasei subsp. paracasei 8700:2 (Tjmoutinho/Lactobacillus), a genome-scale metabolic model of Lacticaseibacillus paracasei subsp. paracasei 8700:2. It holds 4 reactions and 8 genes.
The model file names no subsystems; reactions are grouped by the subsystem or pathway that their identifiers have in BiGG, VMH, KEGG or MetaCyc, so a group may be only a fragment of its pathway.

1. D-arabino-hex-3-ulose-6-phosphate isomerase (rxn03644_c), EC 5.3.1.27
   D-arabino-6-Phospho-hex-3-ulose <-> D-fructose-6-phosphate  (cytosol)
   Genes: 537973_._8_._peg_._2435

2. ATP:D-fructose-6-phosphate 1-phosphotransferase (rxn00545_c), EC 2.7.1.11
   ATP + D-fructose-6-phosphate <-> ADP + H+ + D-fructose-1,6-bisphosphate  (cytosol)
   Genes: 537973_._8_._peg_._150 or 537973_._8_._peg_._291

3. D-Fructose-1,6-bisphosphate 1-phosphohydrolase (rxn00549_c), EC 3.1.3.11
   H2O + D-fructose-1,6-bisphosphate -> Phosphate + D-fructose-6-phosphate  (cytosol)
   Genes: 537973_._8_._peg_._2045 or 537973_._8_._peg_._287

4. D-fructose-1,6-bisphosphate D-glyceraldehyde-3-phosphate-lyase (glycerone-phosphate-forming) (rxn00786_c), EC 4.1.2.13
   D-fructose-1,6-bisphosphate <-> Glycerone-phosphate + Glyceraldehyde3-phosphate  (cytosol)
   Genes: 537973_._8_._peg_._1315 or 537973_._8_._peg_._1384 or 537973_._8_._peg_._2484